One subsystem of 867_or_mb1_mdr_rdr_dp_mb2_lib_bz_fix (JorgeAEP/JorgeEspejel_MasterThesis), a genome-scale metabolic model of an organism or community that the file does not name: 106 reactions and 89 genes.
The model file names no subsystems; reactions are grouped by the subsystem or pathway that their identifiers have in BiGG, VMH, KEGG or MetaCyc, so a group may be only a fragment of its pathway.

1. 1,3-propanediol dehydrogenase
   3-Hydroxypropanal + H+ + NADPH ⇌ 1,3-Propanediol + NADP+  (cytosol)
   Genes: NKCLLO_02710

2. Arabinose-5-phosphate isomerase, EC 5.3.1.13
   D-Ribulose 5-phosphate ⇌ D-Arabinose 5-phosphate  (cytosol)
   Genes: NKCLLO_02220

3. N-acetylmuramate 6-phosphate hydrolase, EC 4.2.1.126
   N-acetylmuramate 6-phosphate + H2O → N-Acetyl-D-glucosamine 6-phosphate + D-Lactate  (cytosol)
   Genes: NKCLLO_04337

4. N-acetylglucosamine-6-phosphate deacetylase, EC 3.5.1.25
   N-Acetyl-D-glucosamine 6-phosphate + H2O → Acetate + D-Glucosamine 6-phosphate  (cytosol)

5. Glucosamine-6-phosphate deaminase, EC 3.5.99.6
   D-Glucosamine 6-phosphate + H2O → D-Fructose 6-phosphate + Ammonium  (cytosol)
   Genes: NKCLLO_01196 or NKCLLO_01314

6. D-fructose 6-phosphate phosphatase
   D-Fructose 6-phosphate + H2O → D-Fructose + Phosphate  (cytosol)
   Genes: NKCLLO_01887 or NKCLLO_03350 or NKCLLO_04181

7. Hexokinase (D-fructose:ATP), EC 2.7.1.1, 2.7.1.4
   ATP + D-Fructose → ADP + D-Fructose 6-phosphate + H+  (cytosol)
   Genes: NKCLLO_00451

8. Mannose-6-phosphate isomerase, EC 5.3.1.8
   D-Mannose 6-phosphate ⇌ D-Fructose 6-phosphate  (cytosol)
   Genes: NKCLLO_00453 or NKCLLO_02209 or NKCLLO_03846

9. Xylose isomerase, EC 5.3.1.5
   D-Glucose ⇌ D-Fructose  (cytosol)
   Genes: NKCLLO_00834

10. N-acetylmannosamine 6-phosphate epimerase, EC 5.1.3.9
   N-Acetyl-D-mannosamine 6-phosphate ⇌ N-Acetyl-D-glucosamine 6-phosphate  (cytosol)

11. Aldehyde dehydrogenase (phenylacetaldehyde, NAD), EC 1.2.1.39, 1.2.1.5
   H2O + NAD+ + Phenylacetaldehyde ⇌ 2 H+ + NADH + Phenylacetic acid  (cytosol)
   Genes: NKCLLO_03147

12. Aldehyde dehydrogenase (propanal, NADP)
   H2O + NADP+ + Propanal → 2 H+ + NADPH + Propionate (n-C3:0)  (cytosol)
   Genes: NKCLLO_02710

13. Acetate-CoA ligase (ADP-forming), EC 6.2.1.13
   ATP + CoA + Propionate (n-C3:0) → ADP + Phosphate + Propanoyl-CoA  (cytosol)
   Genes: NKCLLO_00932

14. 2-methylcitrate synthase, EC 2.3.3.5
   H2O + Oxaloacetate + Propanoyl-CoA → 2-Methylcitrate + CoA + H+  (cytosol)

15. 2-methylcitrate dehydratase, EC 4.2.1.79
   2-Methylcitrate → Cis-2-Methylaconitate + H2O  (cytosol)

16. 2-methylisocitrate dehydratase, EC 4.2.1.99
   Cis-2-Methylaconitate + H2O ⇌ Methylisocitrate  (cytosol)
   Genes: NKCLLO_03923

17. Methylisocitrate lyase, EC 4.1.3.30
   Methylisocitrate ⇌ Pyruvate + Succinate  (cytosol)

18. 2-dehydro-3-deoxy-6-phosphogalactonate aldolase, EC 4.1.2.21, 4.1.2.55
   2-Dehydro-3-deoxy-D-galactonate 6-phosphate ⇌ Glyceraldehyde 3-phosphate + Pyruvate  (cytosol)

19. Tagatose-bisphosphate aldolase, EC 4.1.2.40
   D-Tagatose 1,6-biphosphate ⇌ Dihydroxyacetone phosphate + Glyceraldehyde 3-phosphate  (cytosol)

20. Alkaline phosphatase, EC 3.1.3.1, 3.1.3.2
   Dihydroxyacetone phosphate + H2O → Dihydroxyacetone + Phosphate  (cytosol)
   Genes: NKCLLO_03350 or NKCLLO_03705

21. Glycerol-3-phosphate dehydrogenase (NADP), EC 1.1.1.94
   Glycerol 3-phosphate + NADP+ ⇌ Dihydroxyacetone phosphate + H+ + NADPH  (cytosol)
   Genes: NKCLLO_02709

22. Rhamnulose-1-phosphate aldolase, EC 4.1.2.19
   L-Rhamnulose 1-phosphate ⇌ Dihydroxyacetone phosphate + L-Lactaldehyde  (cytosol)

23. Lactaldehyde dehydrogenase, EC 1.2.1.22
   H2O + L-Lactaldehyde + NAD+ → 2 H+ + L-Lactate + NADH  (cytosol)
   Genes: NKCLLO_01455 or NKCLLO_03147

24. Lacaldehyde reductase (S-propane-1,2-diol forming), EC 1.1.1.77
   H+ + L-Lactaldehyde + NADH ⇌ (S)-Propane-1,2-diol + NAD+  (cytosol)
   Genes: NKCLLO_01455

25. Lacaldehyde reductase (S-propane-1,2-diol forming)
   H+ + L-Lactaldehyde + NADPH → (S)-Propane-1,2-diol + NADP+  (cytosol)
   Genes: NKCLLO_00855

26. Phosphate acetyltransferase, EC 2.3.1.222, 2.3.1.8
   Phosphate + Propanoyl-CoA → CoA + Propanoyl phosphate  (cytosol)

27. Propionate kinase, EC 2.7.2.15
   ADP + Propanoyl phosphate ⇌ ATP + Propionate (n-C3:0)  (cytosol)
   Genes: NKCLLO_00155

28. Altronate hydrolase, EC 4.2.1.7
   D-Altronate → 2-Dehydro-3-deoxy-D-gluconate + H2O  (cytosol)
   Genes: NKCLLO_01659

29. 2-dehydro-3-deoxygluconokinase, EC 2.7.1.178, 2.7.1.45
   2-Dehydro-3-deoxy-D-gluconate + ATP → 2-Dehydro-3-deoxy-D-gluconate 6-phosphate + ADP + H+  (cytosol)
   Genes: NKCLLO_01662

30. N-acetyl-D-mannosamine kinase, EC 2.7.1.60
   N-Acetyl-D-mannosamine + ATP → N-Acetyl-D-mannosamine 6-phosphate + ADP + H+  (cytosol)
   Genes: NKCLLO_02242

31. L-arabinose isomerase, EC 5.3.1.4, 5.3.1.5
   L-Arabinose ⇌ L-Ribulose  (cytosol)
   Genes: NKCLLO_03083

32. L-ribulokinase (L-ribulose), EC 2.7.1.16
   ATP + L-Ribulose → ADP + H+ + L-Ribulose 5-phosphate  (cytosol)
   Genes: NKCLLO_03081

33. L-ribulose-phosphate 4-epimerase, EC 5.1.3.4
   L-Ribulose 5-phosphate ⇌ D-Xylulose 5-phosphate  (cytosol)
   Genes: NKCLLO_03082

34. Acetyl-CoA:butyrate-CoA transferase, EC 2.8.3.8
   Acetyl-CoA + Butyrate (n-C4:0) → Acetate + Butanoyl-CoA  (cytosol)
   Genes: NKCLLO_02883

35. 3,5-cyclic-nucleotide phosphodiesterase
   H2O + Cyclic diguanosine monophosphate → H+ + 5-Phosphoguanylyl(3->5)guanosine  (cytosol)
   Genes: NKCLLO_00198 or NKCLLO_00703 or NKCLLO_01740 or NKCLLO_01891 or NKCLLO_02628 or NKCLLO_02629

36. 2,4-dihydroxyhept-2-ene-1,7-dioic acid aldolase, EC 4.1.2.52
   2,4-Dihydroxyhept-2-enedioate → Pyruvate + Succinic semialdehyde  (cytosol)

37. 2,5-diketo-D-gluconate reductase
   2,5-diketo-D-gluconate + H+ + NADPH → 2-Dehydro-L-gulonate + NADP+  (cytosol)
   Genes: NKCLLO_02700

38. 2-Dehydro-L-gulonate reductase to gluconate (NADPH)
   2-Dehydro-L-gulonate + H+ + NADPH → D-Gluconate + NADP+  (cytosol)

39. 5-keto-D-gluconate 5-reductase
   D-Gluconate + NAD+ ⇌ 5-Dehydro-D-gluconate + H+ + NADH  (cytosol)
   Genes: NKCLLO_00865 or NKCLLO_01664

40. 5-dehydro-D-gluconate reductase, EC 1.1.1.69
   5-Dehydro-D-gluconate + H+ + NADPH → D-Gluconate + NADP+  (cytosol)
   Genes: NKCLLO_01664

41. L-idonate 5-dehydrogenase, EC 1.1.1.264, 1.1.1.366
   5-Dehydro-D-gluconate + H+ + NADH ⇌ L-Idonate + NAD+  (cytosol)

42. Deoxyribokinase, EC 2.7.1.15
   ATP + Deoxyribose → 2-Deoxy-D-ribose 5-phosphate + ADP + H+  (cytosol)

43. Deoxyribose-phosphate aldolase, EC 4.1.2.4
   2-Deoxy-D-ribose 5-phosphate → Acetaldehyde + Glyceraldehyde 3-phosphate  (cytosol)
   Genes: NKCLLO_03592

44. Aldehyde dehydrogenase (acetaldehyde, NAD), EC 1.2.1.3, 1.2.1.5
   Acetaldehyde + H2O + NAD+ → Acetate + 2 H+ + NADH  (cytosol)
   Genes: NKCLLO_01455 or NKCLLO_01678 or NKCLLO_03147

45. Aldehyde dehydrogenase (acetaldehyde, NADP), EC 1.2.1.-, 1.2.1.4, 1.2.1.5
   Acetaldehyde + H2O + NADP+ → Acetate + 2 H+ + NADPH  (cytosol)
   Genes: NKCLLO_01209 or NKCLLO_02710 or NKCLLO_04529

46. Phosphopentomutase 2 (deoxyribose), EC 5.4.2.7
   2-Deoxy-D-ribose 1-phosphate ⇌ 2-Deoxy-D-ribose 5-phosphate  (cytosol)

47. D(-)-tartrate dehydratase, EC 4.2.1.81
   D-tartrate → H2O + Oxaloacetate  (cytosol)
   Genes: NKCLLO_02880

48. D-fructose 1-phosphate phosphatase
   D-Fructose 1-phosphate + H2O → D-Fructose + Phosphate  (cytosol)
   Genes: NKCLLO_01887 or NKCLLO_03350

49. Beta-fructofuranosidase, EC 3.2.1.26
   H2O + Sucrose 6-phosphate → D-Fructose + D-Glucose 6-phosphate  (cytosol)
   Genes: NKCLLO_00450

50. Phosphoglucomutase, EC 5.4.2.2, 5.4.2.5, 5.4.2.8
   D-Glucose 1-phosphate ⇌ D-Glucose 6-phosphate  (cytosol)
   Genes: NKCLLO_00375 or NKCLLO_03350 or NKCLLO_03717

51. Formyl-CoA Transferase, EC 2.8.3.16
   Formyl-CoA(4-) + Oxalate ⇌ Formate + Oxalyl-CoA  (cytosol)

52. Galactarate dehydratase, EC 4.2.1.42
   D-Galactarate → 5-Dehydro-4-deoxy-D-glucarate + H2O  (cytosol)
   Genes: NKCLLO_01659

53. 5-dehydro-4-deoxyglucarate aldolase, EC 4.1.2.20
   5-Dehydro-4-deoxy-D-glucarate → 2-Hydroxy-3-oxopropanoate + Pyruvate  (cytosol)

54. Hydroxypyruvate isomerase, EC 5.3.1.22
   Hydroxypyruvate ⇌ 2-Hydroxy-3-oxopropanoate  (cytosol)
   Genes: NKCLLO_01976

55. Galactonate dehydratase, EC 4.2.1.140, 4.2.1.6
   D-Galactonate → 2-Dehydro-3-deoxy-D-galactonate + H2O  (cytosol)
   Genes: NKCLLO_01372

56. 2-dehydro-3-deoxygalactonokinase, EC 2.7.1.178, 2.7.1.58
   2-Dehydro-3-deoxy-D-galactonate + ATP → 2-Dehydro-3-deoxy-D-galactonate 6-phosphate + ADP + H+  (cytosol)

57. A-galactosidase (melibiose), EC 3.2.1.22
   H2O + Melibiose → D-Galactose + D-Glucose  (cytosol)
   Genes: NKCLLO_00501

58. Galactokinase, EC 2.7.1.6
   ATP + D-Galactose ⇌ ADP + Alpha-D-Galactose 1-phosphate + H+  (cytosol)
   Genes: NKCLLO_03075

59. UDPglucose--hexose-1-phosphate uridylyltransferase, EC 2.7.7.12
   Alpha-D-Galactose 1-phosphate + UDPglucose ⇌ D-Glucose 1-phosphate + UDPgalactose  (cytosol)
   Genes: NKCLLO_03074

60. UDPglucose 4-epimerase, EC 5.1.3.2
   UDPglucose ⇌ UDPgalactose  (cytosol)
   Genes: NKCLLO_01000 or NKCLLO_01819 or NKCLLO_02029 or NKCLLO_02253 or NKCLLO_02262 or NKCLLO_02268 or NKCLLO_03073

61. Glycerol kinase, EC 2.7.1.30
   ATP + Glycerol → ADP + Glycerol 3-phosphate + H+  (cytosol)
   Genes: NKCLLO_00462

62. Phosphogluconate phosphatase
   6-Phospho-D-gluconate + H2O → D-Gluconate + Phosphate  (cytosol)
   Genes: NKCLLO_03350

63. Glucuronate isomerase (D-galacturonate), EC 5.3.1.12
   D-Galacturonate ⇌ D-Tagaturonate  (cytosol)
   Genes: NKCLLO_01663

64. Tagaturonate reductase, EC 1.1.1.58
   D-Altronate + NAD+ ⇌ H+ + NADH + D-Tagaturonate  (cytosol)
   Genes: NKCLLO_01660

65. Hydroxypyruvate reductase (NADH), EC 1.1.1.26, 1.1.1.29, 1.1.1.81
   H+ + Hydroxypyruvate + NADH → (R)-Glycerate + NAD+  (cytosol)
   Genes: NKCLLO_03958 or NKCLLO_04318

66. Acetyl-CoA:hexanoate-CoA transferase, EC 2.8.3.8
   Acetyl-CoA + Hexanoate (n-C6:0) → Acetate + Hexanoyl-CoA (n-C6:0CoA)  (cytosol)
   Genes: NKCLLO_02883

67. Ketoinositol reductase
   2-Inosose + H+ + NADPH → Myo-Inositol + NADP+  (cytosol)
   Genes: NKCLLO_04481

68. Myo-Inositol:oxygen oxidoreductase, EC 1.13.99.1
   Myo-Inositol + O2 ⇌ D-Glucuronate + H2O + H+  (cytosol)
   Genes: NKCLLO_00796

69. Glucuronate isomerase (D-glucuronate), EC 5.3.1.12
   D-Glucuronate ⇌ D-Fructuronate  (cytosol)
   Genes: NKCLLO_01663

70. Mannonate oxidoreductase, EC 1.1.1.57
   D-Mannonate + NAD+ ⇌ D-Fructuronate + H+ + NADH  (cytosol)

71. B-galactosidase, EC 3.2.1.108, 3.2.1.23
   H2O + Lactose → D-Galactose + D-Glucose  (cytosol)
   Genes: NKCLLO_00795 or NKCLLO_00861 or NKCLLO_02764

72. B-galactosidase, EC 3.2.1.108, 3.2.1.23
   H2O + Lactose → D-Galactose + D-Glucose  (periplasm)
   Genes: NKCLLO_00161 or NKCLLO_01778

73. Lyxose isomerase, EC 5.3.1.-
   L-Lyxose → L-Xylulose  (cytosol)

74. L-xylulokinase, EC 2.7.1.53
   ATP + L-Xylulose → ADP + H+ + L-Xylulose 5-phosphate  (cytosol)
   Genes: NKCLLO_03081

75. L-xylulose 5-phosphate 3-epimerase, EC 5.-.-.-, 5.1.3.22
   L-Xylulose 5-phosphate → L-Ribulose 5-phosphate  (cytosol)

76. 3-Methylbutanoyl-CoA:(acceptor) 2,3-oxidoreductase, EC 1.3.8.4, 1.3.8.7, 1.3.99.10
   FAD + Isovaleryl-CoA ⇌ FADH2 + 3-Methylbut-2-enoyl-CoA  (cytosol)

77. Maltodextrin glucosidase (maltoheptaose), EC 3.2.1.20
   H2O + Maltoheptaose → D-Glucose + Maltohexaose  (cytosol)
   Genes: NKCLLO_00501 or NKCLLO_03173

78. Maltodextrin glucosidase (maltohexaose), EC 3.2.1.20
   H2O + Maltohexaose → D-Glucose + Maltopentaose  (cytosol)
   Genes: NKCLLO_00501 or NKCLLO_03173

79. Maltodextrin glucosidase (maltopentaose), EC 3.2.1.20, 3.2.1.74
   H2O + Maltopentaose → D-Glucose + Maltotetraose  (cytosol)
   Genes: NKCLLO_00501 or NKCLLO_03173

80. Maltodextrin glucosidase (maltotetraose)
   H2O + Maltotetraose → D-Glucose + Maltotriose  (cytosol)
   Genes: NKCLLO_00501 or NKCLLO_03173 or NKCLLO_03320

81. Maltodextrin glucosidase (maltotriose), EC 3.2.1.20
   H2O + Maltotriose → D-Glucose + Maltose  (cytosol)
   Genes: NKCLLO_00501 or NKCLLO_00900 or NKCLLO_03173 or NKCLLO_03320

82. Maltose trehalose isomerase, EC 5.4.99.16
   Trehalose ⇌ Maltose  (cytosol)
   Genes: NKCLLO_03173 or NKCLLO_03175

83. Maltooligosyltrehalose synthase (maltotetraose)
   Maltotetraose → Maltosyltrehalose  (cytosol)

84. Maltooligosyltrehalose trehalohydrolase (maltosyltrehalose)
   H2O + Maltosyltrehalose → Maltose + Trehalose  (cytosol)
   Genes: NKCLLO_03311

85. Alpha,alpha-trehalase, EC 3.2.1.28
   H2O + Trehalose → 2 D-Glucose  (cytosol)
   Genes: NKCLLO_02437

86. Maltooligosyltrehalose synthase (maltohexaose)
   Maltohexaose → Maltotetraosyltrehalose  (cytosol)

87. Maltooligosyltrehalose trehalohydrolase (maltotetraosyltrehalose)
   H2O + Maltotetraosyltrehalose → Maltotetraose + Trehalose  (cytosol)
   Genes: NKCLLO_03311

88. Methylmalonyl-CoA mutase
   Succinyl-CoA → (S)-Methylmalonyl-CoA  (cytosol)
   Genes: NKCLLO_01916

89. Methylmalonyl-CoA decarboxylase, EC 4.1.1.41, 4.1.1.9
   H+ + (S)-Methylmalonyl-CoA → CO2 + Propanoyl-CoA  (cytosol)

90. Methylmalonyl-CoA epimerase, EC 5.1.99.1
   (R)-Methylmalonyl-CoA ⇌ (S)-Methylmalonyl-CoA  (cytosol)
   Genes: NKCLLO_02647

91. Methylmalonyl-CoA mutase, EC 5.4.99.2
   Succinyl-CoA → (R)-Methylmalonyl-CoA  (cytosol)
   Genes: NKCLLO_00317 or NKCLLO_01916

92. D-mannonate hydrolyase, EC 4.2.1.8
   D-Mannonate → 2-Dehydro-3-deoxy-D-gluconate + H2O  (cytosol)
   Genes: NKCLLO_01053

93. Phosphofructokinase, EC 2.7.1.11, 2.7.1.144, 2.7.1.56
   ATP + D-Tagatose 6-phosphate → ADP + H+ + D-Tagatose 1,6-biphosphate  (cytosol)
   Genes: NKCLLO_01234

94. Phosphoglycolate phosphatase, EC 3.1.3.18
   2-Phosphoglycolate + H2O → Glycolate + Phosphate  (cytosol)
   Genes: NKCLLO_03323 or NKCLLO_03350

95. Phosphomannomutase, EC 5.4.2.8
   D-Mannose 1-phosphate ⇌ D-Mannose 6-phosphate  (cytosol)
   Genes: NKCLLO_00997 or NKCLLO_02079

96. Mannose 6-phosphate phosphatase
   H2O + D-Mannose 6-phosphate → D-Mannose + Phosphate  (cytosol)
   Genes: NKCLLO_01887 or NKCLLO_04181

97. Hexokinase (D-mannose:ATP), EC 2.7.1.1, 2.7.1.7
   ATP + D-Mannose → ADP + H+ + D-Mannose 6-phosphate  (cytosol)
   Genes: NKCLLO_00803

98. Propane-1,2-diol:NADP+ 1-oxidoreductase, EC 1.1.1
   H+ + D-Lactaldehyde + NADPH → (R)-Propane-1,2-diol + NADP+  (cytosol)
   Genes: NKCLLO_00855

99. Ribose 5-phosphate phosphatase
   H2O + Alpha-D-Ribose 5-phosphate → Phosphate + D-Ribose  (cytosol)
   Genes: NKCLLO_01887 or NKCLLO_03350

100. L-rhamnose isomerase, EC 5.3.1.14
   L-Rhamnose ⇌ L-Rhamnulose  (cytosol)
   Genes: NKCLLO_00870

101. Rhamnulokinase, EC 2.7.1.5
   ATP + L-Rhamnulose → ADP + H+ + L-Rhamnulose 1-phosphate  (cytosol)
   Genes: NKCLLO_00869

102. Sucrose hydrolyzing enzyme, EC 2.4.1.10, 2.4.1.4, 2.4.1.9, 3.2.1.10, 3.2.1.20, 3.2.1.26, 3.2.1.48
   H2O + Sucrose → D-Fructose + D-Glucose  (cytosol)
   Genes: NKCLLO_00450 or NKCLLO_03173

103. Trehalose-6-phosphate hydrolase, EC 3.2.1.122, 3.2.1.93
   H2O + Alpha,alpha'-Trehalose 6-phosphate → D-Glucose 6-phosphate + D-Glucose  (cytosol)
   Genes: NKCLLO_03175

104. Acyl-CoA dehydrogenase (pentanoyl-CoA)
   FAD + Pentanoyl-CoA ⇌ FADH2 + Pent-2-enoyl-CoA  (cytosol)
   Genes: NKCLLO_02398

105. Xylose isomerase, EC 5.3.1.5
   D-Xylose ⇌ D-Xylulose  (cytosol)
   Genes: NKCLLO_00834

106. Xylulokinase, EC 2.7.1.17
   ATP + D-Xylulose → ADP + H+ + D-Xylulose 5-phosphate  (cytosol)
   Genes: NKCLLO_00835 or NKCLLO_03081 or NKCLLO_04477

Genes: NKCLLO_02710, NKCLLO_01664, NKCLLO_00865, NKCLLO_02220, NKCLLO_00932, NKCLLO_04337, NKCLLO_03147, NKCLLO_01455, NKCLLO_01678, NKCLLO_01209, NKCLLO_04529, NKCLLO_03350, NKCLLO_03705, NKCLLO_01659, NKCLLO_02242, NKCLLO_03083, NKCLLO_02883, NKCLLO_00198, NKCLLO_00703, NKCLLO_01740, NKCLLO_01891, NKCLLO_02628, NKCLLO_02629, NKCLLO_01662, NKCLLO_02700, NKCLLO_03592, NKCLLO_02880, NKCLLO_01887, NKCLLO_04181, NKCLLO_00450, NKCLLO_02709, NKCLLO_01196, NKCLLO_01314, NKCLLO_01372, NKCLLO_03075, NKCLLO_00501, NKCLLO_00462, NKCLLO_01663, NKCLLO_00803, NKCLLO_00451, NKCLLO_01976, NKCLLO_03958, NKCLLO_04318, NKCLLO_04481, NKCLLO_00796, NKCLLO_00795, NKCLLO_00861, NKCLLO_02764, NKCLLO_00161, NKCLLO_01778, NKCLLO_00855, NKCLLO_00453, NKCLLO_02209, NKCLLO_03846, NKCLLO_03923, NKCLLO_00900, NKCLLO_03173, NKCLLO_03320, NKCLLO_02647, NKCLLO_01916, NKCLLO_00317, NKCLLO_01053, NKCLLO_03311, NKCLLO_03175, NKCLLO_01234, NKCLLO_03323, NKCLLO_00375, NKCLLO_03717, NKCLLO_00997, NKCLLO_02079, NKCLLO_00155, NKCLLO_03081, NKCLLO_03082, NKCLLO_00870, NKCLLO_00869, NKCLLO_01660, NKCLLO_02437, NKCLLO_01000, NKCLLO_01819, NKCLLO_02029, NKCLLO_02253, NKCLLO_02262, NKCLLO_02268, NKCLLO_03073, NKCLLO_03074, NKCLLO_02398, NKCLLO_00834, NKCLLO_00835, NKCLLO_04477

Subsystem: Alternate Carbon Metabolism